One subsystem of blankName (saracardoso/Metabolic_Models), a genome-scale metabolic model of Homo sapiens: 29 reactions and 23 genes.

reaction | equation | compartment | EC | gene rule | PMID
MAR01945 | H+ + NADPH + O2 + pregnenolone -> 17alpha-hydroxypregnenolone + H2O + NADP+ | endoplasmic reticulum | 1.14.99.9 | CYP17A1 | - Closed in the default model.
MAR01960 | 17alpha-hydroxypregnenolone + NADPH + O2 -> acetate + dehydroepiandrosterone + H2O + NADP+ | endoplasmic reticulum | 1.14.99.- | CYP17A1 or BCO2 | 7578007, 10049998, 7578007, 10049998 Closed in the default model.
MAR01968 | dehydroepiandrosterone + NAD+ -> 5-androstene-3,17-dione + H+ + NADH | endoplasmic reticulum | 1.1.1.145 | HSD3B1 or HSD3B2 | -
MAR01971 | 5-androstene-3,17-dione + H+ + NAD+ -> 4-androstene-3,17-dione + NADH | endoplasmic reticulum | 5.3.3.1 | HSD3B1 or HSD3B2 | 2243100, 9536209
MAR01974 | 4-androstene-3,17-dione + H+ + NADPH -> NADP+ + testosterone | endoplasmic reticulum | 1.1.1.62, 1.1.1.64 | HSD17B6 or HSD17B2 or HSD17B1 or HSD17B3 or HSD17B7 or HSD17B12 or AKR1C3 or HSD17B11 or HSD17B8 | 10049998 Closed in the default model.
MAR01977 | H+ + NADPH + testosterone -> 5-alpha-dihydrotestosterone + NADP+ | endoplasmic reticulum | 1.3.1.22 | SRD5A3 or SRD5A1 or SRD5A2 | 2339109, 1944596, 9208814, 17986282, 9536209
MAR02015 | 4-androstene-3,17-dione + H+ + NADPH <-> 5alpha-androstane-3,17-dione + NADP+ | endoplasmic reticulum | 1.3.1.22 | SRD5A3 or SRD5A1 or SRD5A2 | -
MAR02017 | 5alpha-androstane-3,17-dione + H+ + NADH -> androsterone + NAD+ | endoplasmic reticulum | 1.1.1.209, 1.1.1.213, 1.1.1.50 | AKR1C2 or AKR1C1 or AKR1C3 or AKR1C4 | - Closed in the default model.
MAR02019 | 5alpha-androstane-3,17-dione + H+ + NADPH -> androsterone + NADP+ | endoplasmic reticulum | 1.1.1.209, 1.1.1.213, 1.1.1.50 | AKR1C2 or AKR1C1 or AKR1C3 or AKR1C4 | -
MAR02020 | androsterone sulfate + H2O <-> androsterone + H+ + sulfate | cytosol | 3.1.6.2 | STS | 2969800
MAR02025 | 5-alpha-dihydrotestosterone + H+ + sulfate <-> 5alpha-dihydrotestosterone-sulfate + H2O | cytosol | 3.1.6.2 | STS | 11886493
MAR01944 | H+ + NADPH + O2 + pregnenolone -> 17alpha-hydroxypregnenolone + H2O + NADP+ | cytosol | 1.14.99.9 | CYP17A1 | 10406467
MAR01958 | 17alpha-hydroxypregnenolone + 2 H+ + 2 NADPH + O2 -> acetaldehyde + dehydroepiandrosterone + 2 H2O + 2 NADP+ | cytosol | 4.1.2.30 | CYP17A1 | 10406467, 9536209 Closed in the default model.
MAR01967 | dehydroepiandrosterone + NAD+ -> 5-androstene-3,17-dione + H+ + NADH | cytosol | 1.1.1.145 | HSD3B1 or HSD3B2 | - Closed in the default model.
MAR01970 | 5-androstene-3,17-dione + H+ + NAD+ -> 4-androstene-3,17-dione + NADH | cytosol | 5.3.3.1 | HSD3B1 or HSD3B2 | 2243100, 9536209 Closed in the default model.
MAR01973 | 4-androstene-3,17-dione + H+ + NADPH -> NADP+ + testosterone | cytosol | 1.1.1.62, 1.1.1.64 | HSD17B6 or HSD17B2 or HSD17B1 or HSD17B3 or HSD17B7 or HSD17B12 or AKR1C3 or HSD17B11 or HSD17B8 | 2197970, 8547185, 8075637, 9536209, 10049998 Closed in the default model.
MAR01976 | H+ + NADPH + testosterone -> 5-alpha-dihydrotestosterone + NADP+ | cytosol | 1.3.1.22 | SRD5A3 or SRD5A1 or SRD5A2 | 2339109, 1944596, 9208814, 17986282, 9536209
MAR01978 | 5-alpha-dihydrotestosterone + H+ + NADPH <-> 5alpha-androstane-3alpha,17beta-diol + NADP+ | cytosol | 1.1.1.50 | AKR1C4 | 11134149, 10487690
MAR02014 | 4-androstene-3,17-dione + H+ + NADPH <-> 5alpha-androstane-3,17-dione + NADP+ | cytosol | 1.3.1.3, 1.3.99.6 | AKR1D1 | -
MAR02016 | 5alpha-androstane-3,17-dione + H+ + NADH -> androsterone + NAD+ | cytosol | 1.1.1.209, 1.1.1.213, 1.1.1.50 | AKR1C2 or AKR1C1 or AKR1C3 or AKR1C4 | - Closed in the default model.
MAR02018 | 5alpha-androstane-3,17-dione + H+ + NADPH -> androsterone + NADP+ | cytosol | 1.1.1.209, 1.1.1.213, 1.1.1.50 | AKR1C2 or AKR1C1 or AKR1C3 or AKR1C4 | - Closed in the default model.
MAR01969 | dehydroepiandrosterone + PAPS -> dehydroepiandrosterone sulfate + H+ + PAP | cytosol | 2.8.2.4 | SULT1E1 | 7589785, 10049998 Closed in the default model.
MAR01959 | 17alpha-hydroxypregnenolone + NADPH + O2 -> acetate + dehydroepiandrosterone + H2O + NADP+ | cytosol | 1.14.99.- | CYP17A1 or BCO2 | 7578007, 10049998, 7578007, 10049998 Closed in the default model.
MAR01962 | 17alpha-hydroxypregnenolone + PAPS -> 17alpha-hydroxypregnenolone sulfate + H+ + PAP | cytosol | 2.8.2.2 | SULT2B1 | 1606923, 10049998
MAR01963 | 17alpha-hydroxypregnenolone sulfate + H2O -> 17alpha-hydroxypregnenolone + H+ + sulfate | cytosol | 3.1.6.2 | STS | 1606923, 10049998 Closed in the default model.
MAR01982 | 17alpha-hydroxypregnenolone + NAD+ -> H+ + NADH + pregn-5-ene-3,20-dione-17-ol | cytosol | 1.1.1.145 | HSD3B1 or HSD3B2 | 2243100, 2770297, 1944309, 12832414 Closed in the default model.
MAR01983 | pregn-5-ene-3,20-dione-17-ol -> 17alpha-hydroxyprogesterone | cytosol | 5.3.3.1 | HSD3B1 or HSD3B2 | 2243100 Closed in the default model.
MAR01952 | PAPS + pregnenolone -> H+ + PAP + pregnenolone sulfate | cytosol | 2.8.2.2 | SULT2B1 | -
MAR01953 | H2O + pregnenolone sulfate -> H+ + pregnenolone + sulfate | cytosol | 3.1.6.2 | STS | 10049998, 1606923 Closed in the default model.

Genes: CYP17A1, SULT2B1, STS, BCO2, HSD3B1, HSD3B2, SULT1E1, HSD17B6, HSD17B2, HSD17B1, HSD17B3, HSD17B7, HSD17B12, AKR1C3, HSD17B11, HSD17B8, SRD5A3, SRD5A1, SRD5A2, AKR1C4, AKR1D1, AKR1C2, AKR1C1

Subsystem: Androgen metabolism